A KEGG organism pathway
Organism: Maribacter sp. 1_2014MBL_MicDiv (Prokaryotes > Bacteria > Bacteroidota > Maribacter)
Derived from the reference map by orthology, which does not show that the pathway is active here.

## Reaction sequence 1 (genes listed for only part of it)
(1) Chorismate <=> Isochorismate (R01717, EC 5.4.4.2). Catalysed by isochorismate synthase: YQ22_15170.
(2) Isochorismate => 2-Succinyl-5-enolpyruvyl-6-hydroxy-3-cyclohexene-1-carboxylate. Isochorismate + 2-Oxoglutarate <=> 2-Succinyl-5-enolpyruvyl-6-hydroxy-3-cyclohexene-1-carboxylate + CO2 (R08165, EC 2.2.1.9). Catalysed by 2-succinyl-5-enolpyruvyl-6-hydroxy-3-cyclohexene-1-carboxylate synthase: YQ22_15175.
(3) 2-Succinyl-5-enolpyruvyl-6-hydroxy-3-cyclohexene-1-carboxylate => (1R,6R)-6-Hydroxy-2-succinylcyclohexa-2,4-diene-1-carboxylate. Reaction R08166. No gene is listed for this step.
(4) (1R,6R)-6-Hydroxy-2-succinylcyclohexa-2,4-diene-1-carboxylate => 2-Succinylbenzoate. 2-Succinylbenzoate + H2O <=> (1R,6R)-6-Hydroxy-2-succinylcyclohexa-2,4-diene-1-carboxylate (R04031, EC 4.2.1.113). Catalysed by o-succinylbenzoate synthase: YQ22_15215.
(5) 2-Succinylbenzoate => 2-Succinylbenzoyl-CoA. ATP + 2-Succinylbenzoate + CoA <=> AMP + Diphosphate + 2-Succinylbenzoyl-CoA (R04030, EC 6.2.1.26). Catalysed by o-succinylbenzoate---CoA ligase: YQ22_15225.
(6) 2-Succinylbenzoyl-CoA <=> 1,4-Dihydroxy-2-naphthoyl-CoA. 2-Succinylbenzoyl-CoA <=> 1,4-Dihydroxy-2-naphthoyl-CoA + H2O (R07263, EC 4.1.3.36). Catalysed by naphthoate synthase: YQ22_17300.
(7) 1,4-Dihydroxy-2-naphthoyl-CoA => 1,4-Dihydroxy-2-naphthoate. 1,4-Dihydroxy-2-naphthoyl-CoA + H2O <=> 1,4-Dihydroxy-2-naphthoate + CoA (R07262, EC 3.1.2.28). Catalysed by 1,4-dihydroxy-2-naphthoyl-CoA hydrolase: YQ22_15165.
(8) 1,4-Dihydroxy-2-naphthoate + all-trans-Polyprenyl diphosphate => Demethylmenaquinol. all-trans-Polyprenyl diphosphate + 1,4-Dihydroxy-2-naphthoate <=> Demethylmenaquinol + Diphosphate + CO2 (R10757, EC 2.5.1.74). Catalysed by 1,4-dihydroxy-2-naphthoate polyprenyltransferase: YQ22_15195.
(9) Demethylmenaquinol => Menaquinol. Demethylmenaquinol + S-Adenosyl-L-methionine <=> Menaquinol + S-Adenosyl-L-homocysteine (R09736, EC 2.1.1.163). Catalysed by demethylmenaquinone methyltransferase / 2-methoxy-6-polyprenyl-1,4-benzoquinol methylase: YQ22_03845.

## Further reactions
  2-Methoxy-6-all-trans-polyprenyl-1,4-benzoquinol => 5-Methoxy-2-methyl-3-(all-trans-polyprenyl)benzene-1,4-diol. S-Adenosyl-L-methionine + 2-Methoxy-6-all-trans-polyprenyl-1,4-benzoquinol <=> S-Adenosyl-L-homocysteine + 5-Methoxy-2-methyl-3-(all-trans-polyprenyl)benzene-1,4-diol (R09737, EC 2.1.1.201). Catalysed by demethylmenaquinone methyltransferase / 2-methoxy-6-polyprenyl-1,4-benzoquinol methylase: YQ22_03845.
  Phylloquinone => Phylloquinol. Phylloquinone + NADH + H+ <=> Phylloquinol + NAD+ (R03816, EC 1.6.5.2). Catalysed by NAD(P)H dehydrogenase (quinone): YQ22_17255.
  Menaquinone => Menaquinol. Menaquinone + H+ + NADH <=> Menaquinol + NAD+ (R02964, EC 1.6.5.2). Catalysed by NAD(P)H dehydrogenase (quinone): YQ22_17255.
  3-(4-Hydroxyphenyl)pyruvate => Homogentisate. 3-(4-Hydroxyphenyl)pyruvate + Oxygen <=> Homogentisate + CO2 (R02521, EC 1.13.11.27). Catalysed by 4-hydroxyphenylpyruvate dioxygenase: YQ22_05220.
  2-Polyprenyl-6-methoxy-1,4-benzoquinone + S-Adenosyl-L-methionine <=> 2-Polyprenyl-3-methyl-6-methoxy-1,4-benzoquinone + S-Adenosyl-L-homocysteine (R08774). Catalysed by demethylmenaquinone methyltransferase / 2-methoxy-6-polyprenyl-1,4-benzoquinol methylase: YQ22_03845.

The pathway described above: Ubiquinone and other terpenoid-quinone biosynthesis - Maribacter sp. 1_2014MBL_MicDiv
KEGG pathway marm00130
Class: Metabolism > Metabolism of cofactors and vitamins

Ubiquinone (UQ), also called coenzyme Q, and plastoquinone (PQ) are electron carriers in oxidative phosphorylation and photosynthesis, respectively. The quinoid nucleus of ubiquinone is derived from the shikimate pathway; 4-hydroxybenzoate is directly formed from chorismate in bacteria, while it can be formed from either chorismate or tyrosine in yeast. The following biosynthesis of terpenoid moiety involves reactions of prenylation, decarboxylation, and three hydroxylations alternating with three methylations. The order of these reactions are somewhat different between bacteria and yeast. Phylloquinone (vitamin K1), menaquinone (vitamin K2), and tocopherol (vitamin E) are fat-soluble vitamins. Phylloquinone is a compound present in all photosynthetic plants serving as a cofactor for photosystem I-mediated electron transport. Menaquinone is an obligatory component of the electron-transfer pathway in bacteria.
